One subsystem of SRR9275458.asm1 (Gibbons-Lab/2021_microbiome_course_data), a genome-scale metabolic model of an organism or community that the file does not name: 5 reactions and 3 genes.
The model file names no subsystems; reactions are grouped by the subsystem or pathway that their identifiers have in BiGG, VMH, KEGG or MetaCyc, so a group may be only a fragment of its pathway.

reaction | equation | compartment | EC | gene rule | PMID
D-arabinitol transport in via proton symporter | D-Arabitol [extracellular space] + H+ [extracellular space] => D-Arabitol [cytosol] + H+ [cytosol] | several | - | k141_10_75 | -
D-arabitol dehydrogenase | D-Arabitol + NAD+ <=> H+ + NADH + D-Xylulose | cytosol | 1.1.1.11 | - | -
Arabinose reductase | L-Arabinose + H+ + NADPH => L Arabinitol + NADP+ | cytosol | 1.1.1.2, 1.1.1.21 | k141_25_255 or k141_2_17 | -
Ribitol transport in via proton symporter | H+ [extracellular space] + Ribitol [extracellular space] => H+ [cytosol] + Ribitol [cytosol] | several | - | k141_10_75 | -
Ribitol dehydrogenase | NAD+ + Ribitol <=> H+ + NADH + D-Ribulose | cytosol | 1.1.1.56 | - | -

Subsystem: Pentose and glucuronate interconversions